One subsystem of 1496.5995.PATRIC.KEGGprot.bhi (csbl/cdifficile_diet_interactions), a genome-scale metabolic model of an organism or community that the file does not name: 3 reactions and 2 genes.
The model file names no subsystems; reactions are grouped by the subsystem or pathway that their identifiers have in BiGG, VMH, KEGG or MetaCyc, so a group may be only a fragment of its pathway.
Identifiers like pfu:PF0075 are KEGG genes, often of other species, which seem to stand in for this genome's matching genes.

1. 2-phenyl-1,3-propanediol monocarbamate:NAD+ oxidoreductase, EC 1.1.1.1
   2-Phenyl-1,3-propanediol monocarbamate + NAD <=> 3-Carbamoyl-2-phenylpropionaldehyde + NADH + H+  (cytosol)
   Genes: pfu:PF0075 or toc:Toce_0214

2. 4-hydroxy-5-phenyltetrahydro-1,3-oxazin-2-one:NAD+ oxidoreductase, EC 1.1.1.1
   4-Hydroxy-5-phenyltetrahydro-1,3-oxazin-2-one + NAD => 5-Phenyl-1,3-oxazinane-2,4-dione + NADH + H+  (cytosol)
   Genes: pfu:PF0075 or toc:Toce_0214

3. alcophosphamide:NAD+ oxidoreductase, EC 1.1.1.1
   Aldophosphamide + NADH + H+ <=> Alcophosphamide + NAD  (cytosol)
   Genes: pfu:PF0075 or toc:Toce_0214

Subsystem: Drug metabolism - cytochrome P450